A KEGG organism pathway
Organism: Streptococcus pyogenes MGAS1882 (serotype M59) (Prokaryotes > Bacteria > Bacilli > Streptococcus)
Genes are placed on KEGG's reference pathway by orthology. The organism may not use every step.
Only part of this genome's gene assignments is listed here.

## Reaction sequence 1 (genes listed for only part of it)
1) GTP => Formamidopyrimidine nucleoside triphosphate. GTP + H2O <=> Formamidopyrimidine nucleoside triphosphate (R00428, EC 3.5.4.16). Catalysed by GTP cyclohydrolase IA: folE (MGAS1882_0819).
2) Formamidopyrimidine nucleoside triphosphate => 2,5-Diaminopyrimidine nucleoside triphosphate. Formamidopyrimidine nucleoside triphosphate + H2O <=> 2,5-Diaminopyrimidine nucleoside triphosphate + Formate (R05046, EC 3.5.4.16). Catalysed by GTP cyclohydrolase IA: folE.
3) 2,5-Diaminopyrimidine nucleoside triphosphate <=> 2,5-Diamino-6-(5'-triphosphoryl-3',4'-trihydroxy-2'-oxopentyl)-amino-4-oxopyrimidine (R05048, EC 3.5.4.16). Catalysed by GTP cyclohydrolase IA: folE.
4) 2,5-Diamino-6-(5'-triphosphoryl-3',4'-trihydroxy-2'-oxopentyl)-amino-4-oxopyrimidine => 7,8-Dihydroneopterin 3'-triphosphate. 7,8-Dihydroneopterin 3'-triphosphate + H2O <=> 2,5-Diamino-6-(5'-triphosphoryl-3',4'-trihydroxy-2'-oxopentyl)-amino-4-oxopyrimidine (R04639, EC 3.5.4.16). Catalysed by GTP cyclohydrolase IA: folE.
5) 7,8-Dihydroneopterin 3'-triphosphate => Dihydroneopterin phosphate. Reaction R04638.
6) Dihydroneopterin phosphate => 7,8-Dihydroneopterin. Reaction R04621.
7) 7,8-Dihydroneopterin => 6-(Hydroxymethyl)-7,8-dihydropterin. 7,8-Dihydroneopterin <=> Glycolaldehyde + 6-(Hydroxymethyl)-7,8-dihydropterin (R03504, EC 4.1.2.25). Catalysed by 7,8-dihydroneopterin aldolase/epimerase/oxygenase: folB (MGAS1882_0821).
8) 6-(Hydroxymethyl)-7,8-dihydropterin => 6-Hydroxymethyl-7,8-dihydropterin diphosphate. ATP + 6-(Hydroxymethyl)-7,8-dihydropterin <=> AMP + 6-Hydroxymethyl-7,8-dihydropterin diphosphate (R03503, EC 2.7.6.3). Catalysed by 2-amino-4-hydroxy-6-hydroxymethyldihydropteridine diphosphokinase: folK (MGAS1882_0822).
9) From the product of step 7: 6-(Hydroxymethyl)-7,8-dihydropterin => Dihydropteroate. 6-(Hydroxymethyl)-7,8-dihydropterin + 4-Aminobenzoate <=> Dihydropteroate + H2O (R03066, EC 2.5.1.15). Catalysed by dihydropteroate synthase: folP (MGAS1882_0820).
10) From the product of step 8: 6-Hydroxymethyl-7,8-dihydropterin diphosphate => Dihydropteroate. 6-Hydroxymethyl-7,8-dihydropterin diphosphate + 4-Aminobenzoate <=> Diphosphate + Dihydropteroate (R03067, EC 2.5.1.15). Catalysed by dihydropteroate synthase: folP.
11) Dihydropteroate => Dihydrofolate. ATP + Dihydropteroate + L-Glutamate <=> ADP + Orthophosphate + Dihydrofolate (R02237, EC 6.3.2.12, 6.3.2.17). Catalysed by dihydrofolate synthase / folylpolyglutamate synthase: folC.1 (MGAS1882_0652), folC.2 (MGAS1882_0818).
12) Dihydrofolate <=> Tetrahydrofolate. Tetrahydrofolate + NAD+ <=> Dihydrofolate + NADH + H+ (R00936, EC 1.5.1.3). Catalysed by dihydrofolate reductase: folA (MGAS1882_0710). Alternatively: Tetrahydrofolate + NADP+ <=> Dihydrofolate + NADPH + H+ (R00939, EC 1.5.1.3). Catalysed by dihydrofolate reductase: folA.

## Further reactions
- 7,8-Dihydroneopterin => 7,8-Dihydroxanthopterin. 7,8-Dihydroneopterin + Oxygen <=> 7,8-Dihydroxanthopterin + Formate + Glycolaldehyde (R11037, EC 1.13.11.81). Catalysed by 7,8-dihydroneopterin aldolase/epimerase/oxygenase: folB.
- 7,8-Dihydroneopterin <=> 7,8-Dihydromonapterin (R11073, EC 5.1.99.8). Catalysed by 7,8-dihydroneopterin aldolase/epimerase/oxygenase: folB.
- Dihydrofolate <=> Folate. Dihydrofolate + NAD+ <=> Folate + NADH + H+ (R02235, EC 1.5.1.3). Catalysed by dihydrofolate reductase: folA.
- Folate => Tetrahydrofolate. Tetrahydrofolate + 2 NAD+ <=> Folate + 2 NADH + 2 H+ (R00937, EC 1.5.1.3). Catalysed by dihydrofolate reductase: folA.
- Tetrahydrofolate <=> THF-L-glutamate. ATP + Tetrahydrofolate + L-Glutamate <=> ADP + Orthophosphate + THF-L-glutamate (R00942, EC 6.3.2.17). Catalysed by dihydrofolate synthase / folylpolyglutamate synthase: folC.1, folC.2.
- Folate => Tetrahydrofolate. Tetrahydrofolate + 2 NADP+ <=> Folate + 2 NADPH + 2 H+ (R00940, EC 1.5.1.3). Catalysed by dihydrofolate reductase: folA.
- Dihydrofolate <=> Folate. Dihydrofolate + NADP+ <=> Folate + NADPH + H+ (R02236, EC 1.5.1.3). Catalysed by dihydrofolate reductase: folA.
- 7,8-Dihydrobiopterin => Tetrahydrobiopterin. Tetrahydrobiopterin + NADP+ <=> 7,8-Dihydrobiopterin + NADPH + H+ (R11765, EC 1.5.1.3). Catalysed by dihydrofolate reductase: folA.
- Chorismate => 4-Amino-4-deoxychorismate. Chorismate + L-Glutamine <=> 4-Amino-4-deoxychorismate + L-Glutamate (R01716, EC 2.6.1.85). Catalysed by para-aminobenzoate synthetase / 4-amino-4-deoxychorismate lyase: trpE (MGAS1882_1600).
- 4-Amino-4-deoxychorismate => 4-Aminobenzoate. 4-Amino-4-deoxychorismate <=> 4-Aminobenzoate + Pyruvate (R05553, EC 4.1.3.38). Catalysed by para-aminobenzoate synthetase / 4-amino-4-deoxychorismate lyase: trpE.
- THF-polyglutamate <=> THF-polyglutamate. ATP + THF-polyglutamate(n) + L-Glutamate <=> ADP + Orthophosphate + THF-polyglutamate(n+1) (R04241, EC 6.3.2.17). Catalysed by dihydrofolate synthase / folylpolyglutamate synthase: folC.1, folC.2.

This pathway is Folate biosynthesis - Streptococcus pyogenes MGAS1882 (serotype M59).
KEGG pathway stx00790
Class: Metabolism > Metabolism of cofactors and vitamins
